AGORA2 Escherichia coli KTE44: Thiamine metabolism
Organism: Escherichia coli KTE44
15 reactions and 20 genes.

reaction | equation | compartment | EC | gene rule | PMID
AHMMPS: 4-amino-5-hydroxymethyl-2-methylpyrimidine synthetase | 5-amino-1-(5-phospho-D-ribosyl)imidazole + Water → 4-Amino-5-hydroxymethyl-2-methylpyrimidine + glycolaldehyde + 0.5 O2 + hydrogenphosphate | cytosol | - | WGI_RS20920 | -
HMPK1: hydroxymethylpyrimidine kinase (ATP) | 4-Amino-5-hydroxymethyl-2-methylpyrimidine + ATP → 4-Amino-2-methyl-5-phosphomethylpyrimidine + ADP + proton | cytosol | 2.7.1.49 | WGI_RS09675 | -
PMPK: phosphomethylpyrimidine kinase | 4-Amino-2-methyl-5-phosphomethylpyrimidine + ATP → 2-Methyl-4-amino-5-hydroxymethylpyrimidine diphosphate + ADP | cytosol | 2.7.4.7 | 1169361.3.3095_18.peg | -
TMPPP: thiamine-phosphate diphosphorylase | 2-Methyl-4-amino-5-hydroxymethylpyrimidine diphosphate + 4-Methyl-5-(2-phosphoethyl)-thiazole + proton → Diphosphate + Thiamin monophosphate | cytosol | 2.5.1.3 | WGI_RS20925 | -
THMP: Thiamin Phosphatase | Water + Thiamin monophosphate → hydrogenphosphate + Thiamin | cytosol | 3.1.3.1, 3.1.3.100, 3.1.3.2 | - | -
TMK: thiamine kinase | ATP + Thiamin → ADP + proton + Thiamin monophosphate | cytosol | 2.7.1.89 | WGI_RS16005 or WP_001116592.1 | -
TMPK: thiamine-phosphate kinase | ATP + Thiamin monophosphate → ADP + Thiamine diphosphate | cytosol | 2.7.4.16 | WGI_RS19775 or WP_000742109.1 | -
TMPPP_1: Thiamine-phosphate diphosphorylase | 2-Methyl-4-amino-5-hydroxymethylpyrimidine diphosphate + 4-Methyl-5-[2-(phosphonooxy)ethyl]-1,3-thiazole-2-carboxylate + 2 proton ⇌ Carbon dioxide + Diphosphate + Thiamin monophosphate | cytosol | - | 1169361.3.5176_5.peg | -
TMN: thiaminase | Water + Thiamin → 4-Amino-5-hydroxymethyl-2-methylpyrimidine + 4-Methyl-5-(2-hydroxyethyl)-thiazole + proton | cytosol | 3.5.99.2 | WGI_RS18645 or WP_001237072.1 | -
HETZK: hydroxyethylthiazole kinase | 4-Methyl-5-(2-hydroxyethyl)-thiazole + ATP → 4-Methyl-5-(2-phosphoethyl)-thiazole + ADP + proton | cytosol | 2.7.1.50 | WP_001195564.1 or WGI_RS09670 | -
AMPMS2: 4-amino-2-methyl-5-phosphomethylpyrimidine synthetase | 5-amino-1-(5-phospho-D-ribosyl)imidazole + Water + Nicotinamide adenine dinucleotide → 4-Amino-2-methyl-5-phosphomethylpyrimidine + 2 Formate + 3 proton + Nicotinamide adenine dinucleotide - reduced | cytosol | - | - | -
AMPMS3: 4-amino-2-methyl-5-phosphomethylpyrimidine synthetase | 5-amino-1-(5-phospho-D-ribosyl)imidazole + S-Adenosyl-L-methionine → 4-Amino-2-methyl-5-phosphomethylpyrimidine + carbon monoxide + 5-Deoxyadenosine + Formate + 2 proton + L-methionine | cytosol | - | 1169361.3.5177_16.peg | -
THII: tRNA uracil 4-sulfurtransferase | Adenylyl-[ThiS protein] + S-sulfanylcysteine-[IscS protein] + Nicotinamide adenine dinucleotide phosphate - reduced ⇌ AMP + HS-[IscS protein] + Nicotinamide adenine dinucleotide phosphate + Thiocarboxy-[ThiS protein] | cytosol | - | 1169361.3.908_15.peg | -
DXYTST: Thiazole synthase | 1-deoxy-D-xylulose 5-phosphate + Iminoglycine + Thiocarboxy-[ThiS protein] ⇌ 2-[(2R,5Z)-2-Carboxy-4-methylthiazol-5(2H)-ylidene]ethyl phosphate + 2 Water + proton + [ThiS protein] | cytosol | - | 1169361.3.5173.peg | -
THZPSN: thiazole phosphate synthesis | ATP + L-cysteine + 1-deoxy-D-xylulose 5-phosphate + L-tyrosine → 4-Hydroxy-benzyl alcohol + 4-Methyl-5-(2-phosphoethyl)-thiazole + L-alanine + AMP + Carbon dioxide + Water + proton + Diphosphate | cytosol | - | WGI_RS20940 and unknown gene and WGI_RS20930 and unknown gene and WGI_RS20935 and WP_000577988.1 | -